One subsystem of AGORA2 Staphylococcus aureus M0237, a genome-scale metabolic model of Staphylococcus aureus M0237, version 2.01: 5 reactions and 3 genes.

- H2O + Sucrose 6-phosphate -> D-Fructose + D-Glucose 6-phosphate in the cytosol. beta-fructofuranosidase (EC 3.2.1.26), no gene assigned.
- H2O + Maltose -> 2 D-glucose in the cytosol. Alpha-Glucosidase (EC 3.2.1.20), encoded by SY5_RS11905.
- H2O + Maltose 6-phosphate -> D-Glucose 6-phosphate + D-glucose in the cytosol. maltose-6-phosphate hydrolase (EC 3.2.1.122), no gene assigned.
- Acetyl-CoA + Maltose <-> Acetyl-maltose + CoA in the cytosol. maltose O-acetyltransferase (EC 2.3.1.79), encoded by SY5_RS16890.
- H2O + alpha,alpha-Trehalose 6-phosphate -> D-Glucose 6-phosphate + D-glucose in the cytosol. trehalose-6-phosphate hydrolase (EC 3.2.1.93), encoded by SY5_RS06415.

Genes: SY5_RS11905, SY5_RS16890, SY5_RS06415

Subsystem: Starch and sucrose metabolism